Butirosin and neomycin biosynthesis in Desulfovibrio desulfuricans (strain ATCC 27774 / DSM 6949)
Subsystem of Path2Models BMID000000140713, a genome-scale metabolic model of Desulfovibrio desulfuricans (strain ATCC 27774 / DSM 6949). It holds 1 reaction and 1 gene.
The model assigns no subsystems; reactions are grouped by the KEGG pathway of their KEGG reaction, so a group may be only a fragment of its pathway. Arrows are two-way because the pipeline did not curate directions.

reaction | equation | compartment | EC | gene rule | PMID
MNXR2720_i: ATP:D-glucose 6-phosphotransferase | H(+) + beta-D-glucose 6-phosphate(2-) + ADP <-> ATP + D-glucopyranose | intracellular | 2.7.1.1, 2.7.1.2 | Ddes_1390 | -